iLL672 (opencobra/m_model_collection): genome-scale metabolic model of an organism or community that the file does not name
File iLL672.xml in the GitHub repository opencobra/m_model_collection.

The model has 1195 reactions, 671 metabolites and 0 genes. Metabolites by compartment: no Compartment 671.

Subsystems (reactions, genes):
- Reactions with no subsystem: 1095, 0
- Exchange and demand reactions: 100, 0